Pyrimidine synthesis in Christensenellaceae nov ERR1022455
Subsystem of AGORA2 Christensenellaceae nov ERR1022455, a genome-scale metabolic model of Christensenellaceae nov ERR1022455, version 2.01. It holds 10 reactions and 16 genes.

- 2 ATP + L-glutamine + H2O + Bicarbonate -> 2 ADP + Carbamoyl phosphate + L-glutamate + 2 H+ + phosphate in the cytosol. Carbamoyl-Phosphate Synthase (Glutamine-Hydrolysing) (EC 6.3.5.5), encoded by ERR1022455.contigs.RAST.CDS.606 and ERR1022455.contigs.RAST.CDS.607. Rhea 18636; KEGG R00575; MetaNetX MNXR96485.
- L-aspartate + Carbamoyl phosphate -> N-Carbamoyl-L-aspartate + H+ + phosphate in the cytosol. aspartate carbamoyltransferase (EC 2.1.3.2), encoded by ERR1022455.contigs.RAST.CDS.856. Rhea 20016; KEGG R01397; MetaNetX MNXR96080.
- (S)-dihydroorotate + H2O <-> N-Carbamoyl-L-aspartate + H+ in the cytosol. Dihydroorotase (EC 3.5.2.3), encoded by ERR1022455.contigs.RAST.CDS.857. Rhea 24299; KEGG R01993; MetaNetX MNXR97428.
- ATP + L-glutamine + H2O + UTP -> ADP + CTP + L-glutamate + 2 H+ + phosphate in the cytosol. CTP Synthase (Glutamine) (EC 6.3.4.2), encoded by ERR1022455.contigs.RAST.CDS.1224 or ERR1022455.contigs.RAST.CDS.644. Rhea 26429; KEGG R00573; MetaNetX MNXR96945.
- (S)-dihydroorotate + Ubiquinone-8 -> Orotate + Ubiquinol-8 in the cytosol. dihydoorotic acid dehydrogenase (quinone8) (EC 1.3.5.2), encoded by ERR1022455.contigs.RAST.CDS.860 and ERR1022455.contigs.RAST.CDS.859. MetaNetX MNXR68704.
- Orotate + 5-Phospho-alpha-D-ribose 1-diphosphate -> Orotidine 5-phosphate + Diphosphate in the cytosol. Orotidine-5-phosphate pyrophosphate phosphoribosyltransferase (EC 2.4.2.10), encoded by ERR1022455.contigs.RAST.CDS.1062. MetaNetX MNXR69599.
- H+ + Orotidine 5-phosphate -> CO2 + UMP in the cytosol. Orotidine-5-Phosphate Decarboxylase (EC 4.1.1.23), encoded by ERR1022455.contigs.RAST.CDS.858. Rhea 11599; KEGG R00965; MetaNetX MNXR102190.
- (S)-dihydroorotate + Menaquinone 8 -> Menaquinol 8 + Orotate in the cytosol. dihydroorotic acid (menaquinone-8) (EC 1.3.5.2), encoded by ERR1022455.contigs.RAST.CDS.860 and ERR1022455.contigs.RAST.CDS.859. MetaNetX MNXR26702.
- GTP + Thymidine -> dTMP + GDP + H+ in the cytosol. thymidine kinase GTPThymidine (EC 2.7.1.21), no gene assigned.
- alpha-D-Ribose 5-phosphate + uracil <-> H2O + Pseudouridine 5-phosphate in the cytosol. yUMP synthetase (EC 4.2.1.70), encoded by (ERR1022455.contigs.RAST.CDS.1777 and (ERR1022455.contigs.RAST.CDS.119 or ERR1022455.contigs.RAST.CDS.1155)) or (unknown gene and (ERR1022455.contigs.RAST.CDS.2322 or ERR1022455.contigs.RAST.CDS.853) and unknown genes and ERR1022455.contigs.RAST.CDS.1618 and unknown gene). MetaNetX MNXR70083.